Pathway: Starch and sucrose metabolism - Butyrate-producing bacterium SM4/1
KEGG pathway bprm00500
Organism: Butyrate-producing bacterium SM4/1 (Prokaryotes > Bacteria > Clostridia > unclassified Eubacteriales)
Genes are placed on KEGG's reference pathway by orthology. The organism may not use every step.
Only part of this genome's gene assignments is listed here.
Class: Metabolism > Carbohydrate metabolism

[Reactions]
- ADP-glucose => Amylose. ADP-glucose + Amylose <=> ADP + Amylose (R02421, EC 2.4.1.21). Catalysed by starch synthase: CL3_17100.
- D-Glucose => D-Glucose 6-phosphate. ATP + D-Glucose <=> ADP + D-Glucose 6-phosphate (R00299, EC 2.7.1.2). Catalysed by glucokinase: CL3_21060.
- D-Glucose 6-phosphate <=> D-Fructose 6-phosphate (R00771, EC 5.3.1.9). Catalysed by glucose-6-phosphate isomerase: CL3_03860.
- alpha,alpha'-Trehalose 6-phosphate => D-Glucose + D-Glucose 6-phosphate. H2O + alpha,alpha'-Trehalose 6-phosphate <=> D-Glucose + D-Glucose 6-phosphate (R00837, EC 3.2.1.93). Catalysed by trehalose-6-phosphate hydrolase: CL3_03460.
- alpha,alpha-Trehalose => alpha,alpha'-Trehalose 6-phosphate. alpha,alpha-Trehalose + Protein N(pi)-phospho-L-histidine <=> alpha,alpha'-Trehalose 6-phosphate + Protein histidine (R02780, EC 2.7.1.201). Catalysed by trehalose PTS system EIIBC or EIIBCA component: CL3_03470.
- 6-Phospho-beta-D-glucosyl-(1,4)-D-glucose => D-Glucose 6-phosphate + D-Glucose. 6-Phospho-beta-D-glucosyl-(1,4)-D-glucose + H2O <=> D-Glucose + D-Glucose 6-phosphate (R00839, EC 3.2.1.86). Catalysed by 6-phospho-beta-glucosidase: CL3_30490.
- Maltose 6'-phosphate => Maltose. Maltose 6'-phosphate + H2O <=> Maltose + Orthophosphate (R10486, EC 3.1.3.90). Catalysed by maltose 6'-phosphate phosphatase: CL3_23020.
